One subsystem of Lactobacillus delbrueckii ZN7a-9 (Tjmoutinho/Lactobacillus), a genome-scale metabolic model of Lactobacillus delbrueckii: 6 reactions and 6 genes.
The model file names no subsystems; reactions are grouped by the subsystem or pathway that their identifiers have in BiGG, VMH, KEGG or MetaCyc, so a group may be only a fragment of its pathway.

1. (S)-2-Methyl-3-oxopropanoyl-CoA:pyruvate carboxyltransferase, EC 2.1.3.1
   Pyruvate + D-methylmalonyl-CoA ⇌ Oxaloacetate + Propionyl-CoA  (cytosol)
   Genes: 1217420_._3_._peg_._980

2. Malonyl-CoA:pyruvate carboxytransferase, EC 2.1.3.1
   Pyruvate + Malonyl-CoA ⇌ Acetyl-CoA + Oxaloacetate  (cytosol)
   Genes: 1217420_._3_._peg_._980

3. propanoyl-CoA:phosphate propanoyltransferase, EC 2.3.1.-, 2.3.1.222, 2.3.1.8
   Phosphate + Propionyl-CoA ⇌ CoA + Propionyl phosphate  (cytosol)
   Genes: 1217420_._3_._peg_._1454

4. ATP:propanoate phosphotransferase, EC 2.7.2.1, 2.7.2.15
   ATP + Propionate ⇌ ADP + Propionyl phosphate  (cytosol)
   Genes: 1217420_._3_._peg_._1491

5. 3-oxopropanoate:NADP+ oxidoreductase (CoA-malonylating), EC 1.2.1.-, 1.2.1.18, 1.2.1.75
   NADP + CoA + 3-Oxopropanoate ⇌ NADPH + H+ + Malonyl-CoA  (cytosol)
   Genes: 1217420_._3_._peg_._171

6. 2-Hydroxybutyrate:NAD+ oxidoreductase, EC 1.1.1.27
   NAD + 2-Hydroxybutyrate ⇌ NADH + H+ + 2-Oxobutyrate  (cytosol)
   Genes: 1217420_._3_._peg_._1277 or 1217420_._3_._peg_._367

Subsystem: Propanoate metabolism